Gut microbiome atlas model msp_0479: Pantothenate and CoA biosynthesis
Organism: [Eubacterium] sp. Marseille-P5640 (metagenomic species pangenome msp_0479)
7 reactions.
The model file names no subsystems; reactions are grouped by the subsystem or pathway that their identifiers have in BiGG, VMH, KEGG or MetaCyc, so a group may be only a fragment of its pathway.

1. ATP:pantothenate 4'-phosphotransferase, EC 2.7.1.33, 2.7.1.34
   ATP + Pantetheine → ADP + Phosphopantetheine  (cytosol)

2. ATP:pantetheine-4'-phosphate adenylyltransferase, EC 2.7.7.3
   ATP + Phosphopantetheine ⇌ PPi + Dephospho-CoA  (cytosol)

3. ATP:dephospho-CoA 3'-phosphotransferase, EC 2.7.1.24
   ATP + Dephospho-CoA → ADP + CoA  (cytosol)

4. ATP:pantothenate 4'-phosphotransferase, EC 2.7.1.33
   ATP + N-Pantothenoylcysteine ⇌ ADP + (R)-4'-Phosphopantothenoyl-L-cysteine  (cytosol)

5. N-[(R)-4'-Phosphopantothenoyl]-L-cysteine carboxy-lyase, EC 4.1.1.36
   H+ + (R)-4'-Phosphopantothenoyl-L-cysteine → CO2 + Phosphopantetheine  (cytosol)

6. ATP:pantothenate 4'-phosphotransferase, EC 2.7.1.33
   ATP + PAN → ADP + 4-phosphopantothenate  (cytosol)

7. phosphopantothenate-cysteine ligase, EC 6.3.2.5
   CTP + L-Cysteine + 4-phosphopantothenate → PPi + CMP + (R)-4'-Phosphopantothenoyl-L-cysteine  (cytosol)